Cofactor and Prosthetic Group Biosynthesis in an organism or community that the file does not name
Subsystem of SRR9275023.asm1 (Gibbons-Lab/2021_microbiome_course_data), a genome-scale metabolic model of an organism or community that the file does not name. It holds 103 reactions and 72 genes.
The model file names no subsystems; reactions are grouped by the subsystem or pathway that their identifiers have in BiGG, VMH, KEGG or MetaCyc, so a group may be only a fragment of its pathway.

1. 4-amino-4-deoxychorismate synthase, EC 2.6.1.85
   Chorismate + L-Glutamine → 4-amino-4-deoxychorismate + L-Glutamate  (cytosol)
   Genes: k141_31_34 or k141_8_25 or (k141_31_34 and k141_8_25)

2. 4-aminobenzoate synthase, EC 4.1.3.38
   4-amino-4-deoxychorismate → 4-Aminobenzoate + H+ + Pyruvate  (cytosol)
   Genes: k141_8_25

3. Dihydropteroate synthase, EC 2.5.1.15
   4-Aminobenzoate + 6-hydroxymethyl-dihydropterin pyrophosphate → Dihydropteroate + Diphosphate  (cytosol)
   Genes: k141_33_37

4. Dihydrofolate synthase, EC 6.3.2.12, 6.3.2.17
   ATP + Dihydropteroate + L-Glutamate → ADP + 7,8-Dihydrofolate + H+ + Phosphate  (cytosol)
   Genes: k141_55_55

5. Dihydrofolate reductase, EC 1.5.1.3
   7,8-Dihydrofolate + H+ + NADPH ⇌ NADP+ + 5,6,7,8-Tetrahydrofolate  (cytosol)
   Genes: k141_33_17 or k141_33_18 or k141_33_37

6. 1-deoxy-D-xylulose 5-phosphate synthase, EC 2.2.1.7
   Glyceraldehyde 3-phosphate + H+ + Pyruvate → CO2 + 1-deoxy-D-xylulose 5-phosphate  (cytosol)
   Genes: k141_72_40

7. 1-deoxy-D-xylulose reductoisomerase, EC 1.1.1.267
   1-deoxy-D-xylulose 5-phosphate + H+ + NADPH → 2-C-methyl-D-erythritol 4-phosphate + NADP+  (cytosol)
   Genes: k141_57_155

8. 2-C-methyl-D-erythritol 4-phosphate cytidylyltransferase, EC 2.7.7.60
   2-C-methyl-D-erythritol 4-phosphate + CTP + H+ → 4-(cytidine 5'-diphospho)-2-C-methyl-D-erythritol + Diphosphate  (cytosol)
   Genes: k141_41_82

9. 4-(cytidine 5'-diphospho)-2-C-methyl-D-erythritol kinase, EC 2.7.1.148
   4-(cytidine 5'-diphospho)-2-C-methyl-D-erythritol + ATP → 2-phospho-4-(cytidine 5'-diphospho)-2-C-methyl-D-erythritol + ADP + H+  (cytosol)
   Genes: k141_54_15

10. 2-C-methyl-D-erythritol 2,4-cyclodiphosphate synthase, EC 4.6.1.12
   2-phospho-4-(cytidine 5'-diphospho)-2-C-methyl-D-erythritol → 2-C-methyl-D-erythritol 2,4-cyclodiphosphate + CMP  (cytosol)
   Genes: k141_51_27

11. 2C-methyl-D-erythritol 2,4 cyclodiphosphate dehydratase
   2-C-methyl-D-erythritol 2,4-cyclodiphosphate + NADH → 1-hydroxy-2-methyl-2-(E)-butenyl 4-diphosphate + H2O + NAD+  (cytosol)
   Genes: k141_57_156

12. 1-hydroxy-2-methyl-2-(E)-butenyl 4-diphosphate reductase (dmpp), EC 1.17.1.2
   1-hydroxy-2-methyl-2-(E)-butenyl 4-diphosphate + H+ + NADH → Dimethylallyl diphosphate + H2O + NAD+  (cytosol)
   Genes: k141_51_22 or k141_55_63

13. Dimethylallyltranstransferase, EC 2.5.1.1
   Dimethylallyl diphosphate + Isopentenyl diphosphate → Geranyl diphosphate + Diphosphate  (cytosol)
   Genes: k141_55_128

14. Geranyltranstransferase, EC 2.5.1.10
   Geranyl diphosphate + Isopentenyl diphosphate → Farnesyl diphosphate + Diphosphate  (cytosol)
   Genes: k141_55_128 or k141_57_159

15. Octaprenyl pyrophosphate synthase, EC 2.5.1.90
   Farnesyl diphosphate + 5 Isopentenyl diphosphate → All-trans-Octaprenyl diphosphate + 5 Diphosphate  (cytosol)
   Genes: k141_55_128

16. 1,4-dihydroxy-2-naphthoate octaprenyltransferase
   1,4-Dihydroxy-2-naphthoate + All-trans-Octaprenyl diphosphate → 2-Demethylmenaquinone 8 + CO2 + H+ + Diphosphate  (cytosol)
   Genes: k141_33_6

17. S-adenosylmethione:2-demethylmenaquinone methyltransferase
   2-Demethylmenaquinone 8 + S-Adenosyl-L-methionine → S-Adenosyl-L-homocysteine + H+ + Menaquinone 8  (cytosol)

18. L-aspartate oxidase
   L-Aspartate + Menaquinone 8 → H+ + Iminoaspartate + Menaquinol 8  (cytosol)
   Genes: k141_55_78

19. Quinolinate synthase, EC 2.5.1.72
   Dihydroxyacetone phosphate + Iminoaspartate → 2 H2O + Phosphate + Quinolinate  (cytosol)
   Genes: k141_55_77

20. Nicotinate-nucleotide diphosphorylase (carboxylating), EC 2.4.2.19
   2 H+ + 5-Phospho-alpha-D-ribose 1-diphosphate + Quinolinate → CO2 + Nicotinate D-ribonucleotide + Diphosphate  (cytosol)
   Genes: k141_55_79

21. 1,4-dihydroxy-2-naphthoate octaprenyltransferase, EC 2.5.1.74
   1,4-Dihydroxy-2-naphthoate + H+ + All-trans-Octaprenyl diphosphate → 2-Demethylmenaquinol 8 + CO2 + Diphosphate  (cytosol)
   Genes: k141_33_6

22. Hydroxybenzoate octaprenyltransferase, EC 2.5.1.39
   4-Hydroxybenzoate + All-trans-Octaprenyl diphosphate → 3-Octaprenyl-4-hydroxybenzoate + Diphosphate  (cytosol)

23. Octaprenyl-hydroxybenzoate decarboxylase, EC 4.1.1.98
   3-Octaprenyl-4-hydroxybenzoate + H+ → 2-Octaprenylphenol + CO2  (cytosol)

24. 2-Octaprenylphenol hydroxylase
   2-Octaprenylphenol + 0.5 O2 → 2-Octaprenyl-6-hydroxyphenol  (cytosol)
   Genes: k141_73_112

25. Undecaprenyl diphosphate synthase, EC 2.5.1.31
   Farnesyl diphosphate + 8 Isopentenyl diphosphate + H+ → 8 Diphosphate + Undecaprenyl diphosphate  (cytosol)
   Genes: k141_57_159

26. 1-hydroxy-2-methyl-2-(E)-butenyl 4-diphosphate reductase (ipdp), EC 1.17.1.2
   1-hydroxy-2-methyl-2-(E)-butenyl 4-diphosphate + H+ + NADH → H2O + Isopentenyl diphosphate + NAD+  (cytosol)
   Genes: k141_51_22 or k141_55_63

27. Thiazole phosphate synthesis
   ATP + L-Cysteine + 1-deoxy-D-xylulose 5-phosphate + L-Tyrosine → 4-Hydroxy-benzyl alcohol + 4-Methyl-5-(2-phosphoethyl)-thiazole + L-Alanine + AMP + CO2 + H2O + H+ + Diphosphate  (cytosol)
   Genes: k141_17_4 or k141_17_5 or k141_55_80 or (k141_17_4 and k141_17_5) or (k141_17_4 and k141_55_80) or (k141_17_5 and k141_55_80) or (k141_17_4 and k141_17_5 and k141_55_80)

28. Thiamine-phosphate diphosphorylase, EC 2.5.1.3
   2-Methyl-4-amino-5-hydroxymethylpyrimidine diphosphate + 4-Methyl-5-(2-phosphoethyl)-thiazole + H+ → Diphosphate + Thiamin monophosphate  (cytosol)
   Genes: k141_57_171 or k141_57_173

29. Thiamine-phosphate kinase, EC 2.7.4.16
   ATP + Thiamin monophosphate → ADP + Thiamine diphosphate  (cytosol)

30. Thiamin pyrophosphatase, EC 3.6.1.-, 3.6.1.15
   H2O + Thiamine diphosphate → H+ + Phosphate + Thiamin monophosphate  (cytosol)
   Genes: k141_41_39

31. Alanine transaminase
   L-Alanine + Pyridoxal 5'-phosphate → Pyridoxamine 5'-phosphate + Pyruvate  (cytosol)
   Genes: k141_51_62

32. Hypothetical enyme, EC 3.1.3.74
   H2O + Pyridoxamine 5'-phosphate → Phosphate + Pyridoxamine  (cytosol)

33. Pyridoxamine kinase, EC 2.7.1.35
   ATP + Pyridoxamine → ADP + H+ + Pyridoxamine 5'-phosphate  (cytosol)
   Genes: k141_32_248

34. Glutamyl-tRNA synthetase, EC 6.1.1.17, 6.1.1.24
   ATP + L-Glutamate + TRNA (Glu) → AMP + L-Glutamyl-tRNA(Glu) + Diphosphate  (cytosol)
   Genes: k141_73_80

35. Glutamyl-tRNA reductase, EC 1.2.1.70
   L-Glutamyl-tRNA(Glu) + H+ + NADPH → L-Glutamate 1-semialdehyde + NADP+ + TRNA (Glu)  (cytosol)

36. Glutamate-1-semialdehyde aminotransferase, EC 5.4.3.8
   L-Glutamate 1-semialdehyde ⇌ 5-Amino-4-oxopentanoate  (cytosol)
   Genes: k141_22_3

37. Porphobilinogen synthase, EC 4.2.1.24
   2 5-Amino-4-oxopentanoate → 2 H2O + H+ + Porphobilinogen  (cytosol)

38. Pyridoxal 5-phosphate synthase, EC 4.3.3.6
   Glyceraldehyde 3-phosphate + L-Glutamine + D-Ribulose 5-phosphate ⇌ L-Glutamate + 3 H2O + H+ + Phosphate + Pyridoxal 5'-phosphate  (cytosol)
   Genes: k141_72_27 or (k141_72_27 and k141_72_28)

39. D-alanine transaminase
   D-Alanine + Pyridoxal 5'-phosphate → Pyridoxamine 5'-phosphate + Pyruvate  (cytosol)
   Genes: k141_51_62

40. Pyridoxal 5-phosphate phosphatase, EC 3.1.3.74
   H2O + Pyridoxal 5'-phosphate → Phosphate + Pyridoxal  (cytosol)
   Genes: k141_32_26

41. 4-amino-2-methyl-5-phosphomethylpyrimidine synthetase
   5-amino-1-(5-phospho-D-ribosyl)imidazole + H2O + NAD+ → 4-Amino-2-methyl-5-phosphomethylpyrimidine + 2 Formate + 3 H+ + NADH  (cytosol)
   Genes: k141_57_173

42. Phosphomethylpyrimidine kinase, EC 2.7.4.7
   4-Amino-2-methyl-5-phosphomethylpyrimidine + ATP → 2-Methyl-4-amino-5-hydroxymethylpyrimidine diphosphate + ADP  (cytosol)
   Genes: k141_32_248 or k141_57_171

43. 5-amino-6-(5-phosphoribosylamino)uracil reductase, EC 1.1.1.193
   5-Amino-6-(5'-phosphoribosylamino)uracil + H+ + NADPH → 5-Amino-6-(5'-phosphoribitylamino)uracil + NADP+  (cytosol)
   Genes: k141_54_46

44. Pyrimidine phosphatase, EC 3.1.3.-, 3.1.3.104
   5-Amino-6-(5'-phosphoribitylamino)uracil + H2O → 4-(1-D-Ribitylamino)-5-aminouracil + Phosphate  (cytosol)

45. Riboflavin synthase, EC 2.5.1.78, 2.5.1.9
   4-(1-D-Ribitylamino)-5-aminouracil + 3,4-dihydroxy-2-butanone 4-phosphate → 6,7-Dimethyl-8-(1-D-ribityl)lumazine + 2 H2O + Phosphate  (cytosol)

46. Riboflavin synthase, EC 2.5.1.9
   2 6,7-Dimethyl-8-(1-D-ribityl)lumazine → 4-(1-D-Ribitylamino)-5-aminouracil + Riboflavin C17H20N4O6  (cytosol)

47. Riboflavin kinase, EC 2.7.1.26
   ATP + Riboflavin C17H20N4O6 → ADP + FMN C17H19N4O9P + H+  (cytosol)
   Genes: k141_70_10

48. FMN adenylyltransferase, EC 2.7.7.2
   ATP + FMN C17H19N4O9P + H+ → FAD + Diphosphate  (cytosol)
   Genes: k141_70_10

49. FMN reductase, EC 1.5.1.-, 1.5.1.38, 1.5.1.39
   FMN C17H19N4O9P + H+ + NADPH → Reduced FMN + NADP+  (cytosol)

50. L-aspartate oxidase
   L-Aspartate + Ubiquinone-8 → H+ + Iminoaspartate + Ubiquinol-8  (cytosol)
   Genes: k141_55_78

51. L-aspartate oxidase, EC 1.5.99
   L-Aspartate + Fumarate → H+ + Iminoaspartate + Succinate  (cytosol)
   Genes: k141_55_78

52. L-aspartate oxidase, EC 1.4.3.16
   L-Aspartate + O2 → Hydrogen peroxide + H+ + Iminoaspartate  (cytosol)
   Genes: k141_55_78

53. 3,4-Dihydroxy-2-butanone-4-phosphate synthase, EC 4.1.99.12
   D-Ribulose 5-phosphate → 3,4-dihydroxy-2-butanone 4-phosphate + Formate  (cytosol)

54. 1-Deoxy-D-xylulose kinase, EC 2.7.1
   ATP + 1-deoxy-D-xylulose → ADP + 1-deoxy-D-xylulose 5-phosphate + H+  (cytosol)
   Genes: k141_55_2 or k141_75_50

55. Erythrose 4-phosphate dehydrogenase, EC 1.2.1.72
   D-Erythrose 4-phosphate + H2O + NAD+ ⇌ 4-Phospho-D-erythronate + 2 H+ + NADH  (cytosol)
   Genes: k141_55_65

56. Erythronate 4-phosphate (4per) dehydrogenase, EC 1.1.1.290
   4-Phospho-D-erythronate + NAD+ ⇌ H+ + NADH + 2-Oxo-3-hydroxy-4-phosphobutanoate  (cytosol)
   Genes: k141_55_22

57. R01195
   Reduced ferredoxin + H+ + NADP+ → Oxidized ferredoxin + NADPH  (cytosol)
   Genes: k141_73_4

58. GDP diphosphokinase, EC 2.7.6.5
   ATP + GDP → AMP + H+ + Guanosine 3',5'-bis(diphosphate)  (cytosol)
   Genes: k141_55_108 or k141_55_141

59. Guanosine-3',5'-bis(diphosphate) 3'-diphosphatase, EC 3.1.7.2
   H2O + Guanosine 3',5'-bis(diphosphate) → GDP + Diphosphate  (cytosol)
   Genes: k141_55_108 or k141_55_141

60. Glutathione oxidoreductase, EC 1.8.1.7
   Oxidized glutathione + H+ + NADPH ⇌ 2 Reduced glutathione + NADP+  (cytosol)
   Genes: k141_70_3

61. Glutathione hydralase (periplasmic), EC 3.4.19.13
   Reduced glutathione + H2O → Cys Gly + L-Glutamate  (periplasm)

62. GTP cyclohydrolase I, EC 3.5.4.16
   GTP + H2O → 2-Amino-4-hydroxy-6-(erythro-1,2,3-trihydroxypropyl)dihydropteridine triphosphate + Formate + H+  (cytosol)
   Genes: k141_33_36

63. Dihydroneopterin triphosphate pyrophosphatase, EC 3.6.1.67
   2-Amino-4-hydroxy-6-(erythro-1,2,3-trihydroxypropyl)dihydropteridine triphosphate + H2O → Dihydroneopterin monophosphate + H+ + Diphosphate  (cytosol)
   Genes: k141_23_60 or k141_54_40 or k141_72_18 or k141_8_8

64. Dihydroneopterin monophosphate dephosphorylase, EC 3.6.1.-
   Dihydroneopterin monophosphate + H2O → Dihydroneopterin + Phosphate  (cytosol)
   Genes: k141_23_60 or k141_54_40 or k141_72_18

65. Dihydroneopterin aldolase reversible, EC 4.1.2.25
   Dihydroneopterin ⇌ 6-hydroxymethyl dihydropterin + Glycolaldehyde  (cytosol)
   Genes: k141_33_38

66. 6-hydroxymethyl-dihydropterin pyrophosphokinase, EC 2.7.6.3
   6-hydroxymethyl dihydropterin + ATP → 6-hydroxymethyl-dihydropterin pyrophosphate + AMP + H+  (cytosol)
   Genes: k141_33_37

67. GTP diphosphokinase, EC 2.7.6.5
   ATP + GTP → AMP + Guanosine 3'-diphosphate 5'-triphosphate + H+  (cytosol)
   Genes: k141_55_108 or k141_55_141

68. Guanosine 3'-diphosphate 5'-triphosphate 3'-diphosphatase, EC 3.1.7.2
   Guanosine 3'-diphosphate 5'-triphosphate + H2O → GTP + Diphosphate  (cytosol)
   Genes: k141_55_141

69. Guanosine-5'-triphosphate,3'-diphosphate diphosphatase, EC 3.6.1.11, 3.6.1.40
   Guanosine 3'-diphosphate 5'-triphosphate + H2O → H+ + Phosphate + Guanosine 3',5'-bis(diphosphate)  (cytosol)
   Genes: k141_51_49 or k141_75_15

70. Hydroxyethylthiazole kinase, EC 2.7.1.50
   4-Methyl-5-(2-hydroxyethyl)-thiazole + ATP → 4-Methyl-5-(2-phosphoethyl)-thiazole + ADP + H+  (cytosol)
   Genes: k141_57_174

71. Hydroxymethylpyrimidine kinase (ATP), EC 2.7.1.49
   4-Amino-5-hydroxymethyl-2-methylpyrimidine + ATP → 4-Amino-2-methyl-5-phosphomethylpyrimidine + ADP + H+  (cytosol)
   Genes: k141_57_171

72. Isochorismate synthase, EC 5.4.4.2
   Chorismate ⇌ Isochorismate  (cytosol)

73. Lipoyl-adenylate protein ligase
   Lipoyl-AMP → AMP + Lipoate (protein bound)  (cytosol)
   Genes: k141_20_22

74. L threonine kinase, EC 2.7.1.177
   ATP + L-Threonine → ADP + H+ + L-Threonine O-3-phosphate  (cytosol)
   Genes: k141_57_38 or k141_8_24

75. NAD diphosphatase, EC 3.6.1.22, 3.6.1.9
   H2O + NAD+ → AMP + 2 H+ + NMN  (cytosol)
   Genes: k141_20_17 or k141_57_113

76. Nicotinamide-nucleotide adenylyltransferase, EC 2.7.7.1, 2.7.7.18
   ATP + H+ + NMN → NAD+ + Diphosphate  (cytosol)
   Genes: k141_51_59

77. NAD kinase, EC 2.7.1.23
   ATP + NAD+ → ADP + H+ + NADP+  (cytosol)
   Genes: k141_51_71

78. NAD synthase (nh3), EC 6.3.1.5, 6.3.5.1
   ATP + Deamino-NAD+ + Ammonium → AMP + H+ + NAD+ + Diphosphate  (cytosol)
   Genes: k141_44_19

79. Nicotinic acid mononucleotide pyrophosphorylase, EC 6.3.4.21
   ATP + H2O + Nicotinate + 5-Phospho-alpha-D-ribose 1-diphosphate → ADP + Nicotinate D-ribonucleotide + Phosphate + Diphosphate  (cytosol)
   Genes: k141_41_42

80. PDBL_3
   Dihydroxyacetone phosphate + L-Glutamine + D-Ribulose 5-phosphate → L-Glutamate + 3 H2O + H+ + Phosphate + Pyridoxal 5'-phosphate  (cytosol)
   Genes: k141_72_27 and k141_72_28

81. PDBL_4
   Dihydroxyacetone phosphate + L-Glutamine + Alpha-D-Ribose 5-phosphate → L-Glutamate + 3 H2O + H+ + Phosphate + Pyridoxal 5'-phosphate  (cytosol)
   Genes: k141_72_27 and k141_72_28

82. Phosphopantothenoylcysteine decarboxylase, EC 4.1.1.36
   N-((R)-4-Phosphopantothenoyl)-L-cysteine + H+ → CO2 + Pantetheine 4'-phosphate  (cytosol)

83. Pantetheine-phosphate adenylyltransferase, EC 2.7.7.3
   ATP + H+ + Pantetheine 4'-phosphate → Dephospho-CoA + Diphosphate  (cytosol)
   Genes: k141_41_47

84. Dephospho-CoA kinase, EC 2.7.1.24
   ATP + Dephospho-CoA → ADP + CoA + H+  (cytosol)
   Genes: k141_51_21

85. O-succinylbenzoate-CoA synthase, EC 4.2.1.113
   2-Succinyl-6-hydroxy-2,4-cyclohexadiene-1-carboxylate → H2O + O-Succinylbenzoate  (cytosol)

86. O-succinylbenzoate-CoA ligase, EC 6.2.1.26
   ATP + CoA + O-Succinylbenzoate → AMP + Diphosphate + O-Succinylbenzoyl-CoA  (cytosol)
   Genes: k141_32_163

87. Naphthoate synthase, EC 4.1.3.36
   O-Succinylbenzoyl-CoA → CoA + 1,4-Dihydroxy-2-naphthoate  (cytosol)

88. Tyrosine lyase, EC 4.1.99.19
   S-Adenosyl-L-methionine + NADPH + L-Tyrosine → P-Cresol + 5'-Deoxyadenosine + Dehydroglycine + H+ + L-Methionine + NADP+  (cytosol)
   Genes: k141_17_4

89. 5'-deoxyadenosine nuclosidase
   5'-Deoxyadenosine + H2O → 5'-deoxyribose + Adenine  (cytosol)
   Genes: k141_41_76

90. Uroporphyrinogen-III synthase, EC 4.2.1.75
   Hydroxymethylbilane → H2O + Uroporphyrinogen III  (cytosol)

91. Uroporphyrinogen decarboxylase (uroporphyrinogen III), EC 4.1.1.37
   4 H+ + Uroporphyrinogen III → 4 CO2 + Coproporphyrinogen III  (cytosol)

92. Coproporphyrinogen oxidase (O2 required), EC 1.3.3.3
   Coproporphyrinogen III + 2 H+ + O2 → 2 CO2 + 2 H2O + Protoporphyrinogen IX  (cytosol)
   Genes: k141_32_45

93. Protoporphyrinogen oxidase (aerobic), EC 1.3.3.4
   1.5 O2 + Protoporphyrinogen IX → 3 H2O + Protoporphyrin  (cytosol)

94. Ferrochelatase, EC 4.99.1.1
   Fe2+ + Protoporphyrin → 2 H+ + Protoheme  (cytosol)

95. Oxygen Independent coproporphyrinogen-III oxidase, EC 1.3.98.3, 1.3.99.22
   2 S-Adenosyl-L-methionine + Coproporphyrinogen III → 2 CO2 + 2 5'-Deoxyadenosine + 2 L-Methionine + Protoporphyrinogen IX  (cytosol)
   Genes: k141_32_45

96. 3-methyl-2-oxobutanoate hydroxymethyltransferase, EC 2.1.2.11
   3-Methyl-2-oxobutanoate + H2O + 5,10-Methylenetetrahydrofolate → 2-Dehydropantoate + 5,6,7,8-Tetrahydrofolate  (cytosol)

97. 2-dehydropantoate 2-reductase, EC 1.1.1.169
   2-Dehydropantoate + H+ + NADPH → NADP+ + (R)-Pantoate  (cytosol)
   Genes: k141_73_22 or k141_73_23

98. Pantothenate synthase, EC 6.3.2.1
   Beta-Alanine + ATP + (R)-Pantoate → AMP + H+ + (R)-Pantothenate + Diphosphate  (cytosol)
   Genes: k141_58_72

99. Pantothenate kinase, EC 2.7.1.33
   ATP + (R)-Pantothenate → D-4'-Phosphopantothenate + ADP + H+  (cytosol)
   Genes: k141_72_9

100. 4-Hydroxy-L-threonine kinase, EC 2.7.1
   4-Hydroxy-L-threonine + ATP → ADP + H+ + O-Phospho-4-hydroxy-L-threonine  (cytosol)

101. 4-Hydroxy-L-threonine synthase, EC 4.2.3.1
   H2O + O-Phospho-4-hydroxy-L-threonine → 4-Hydroxy-L-threonine + Phosphate  (cytosol)
   Genes: k141_51_63

102. Pyridoxine 5-phosphate phosphatase, EC 3.1.3.74
   H2O + Pyridoxine 5'-phosphate → Phosphate + Pyridoxine  (cytosol)
   Genes: k141_32_26

103. Pyridoxine kinase, EC 2.7.1.35
   ATP + Pyridoxine → ADP + H+ + Pyridoxine 5'-phosphate  (cytosol)
   Genes: k141_32_248